Roseobacter-litoralis-strain-B14 (27410/27410-2020-group-project-group11_-roseobacter): Glycine, serine and threonine metabolism
Organism: Roseobacter litoralis
4 reactions and 3 genes.
The model file names no subsystems; reactions are grouped by the subsystem or pathway that their identifiers have in BiGG, VMH, KEGG or MetaCyc, so a group may be only a fragment of its pathway.

reaction | equation | compartment | EC | gene rule | PMID
BETALDHx: Betaine-aldehyde dehydrogenase | Betaine aldehyde + H2O + NAD+ → Glycine betaine + 2 H+ + NADH | cytosol | 1.2.1.8 | WP_187429252.1 or WP_187430337.1 or WP_187432222.1 | -
BHMT: Betaine-homocysteine S-methyltransferase | Glycine betaine + L-Homocysteine → L-Methionine + N,N-Dimethylglycine | cytosol | 2.1.1.5 | - | -
DMGDH | FAD + H2O + N,N-Dimethylglycine ⇌ FADH2 + Formaldehyde + Sarcosine | cytosol | - | - | -
GCCa: Glycine-cleavage complex | Glycine + H+ + Lipoylprotein → CO2 + S Aminomethyldihydrolipoylprotein | cytosol | 1.4.4.2 | - | -

Genes: WP_187429252.1, WP_187430337.1, WP_187432222.1